Ubiquinone and other terpenoid-quinone biosynthesis in Bacillus subtilis subsp. subtilis str. 168
Subsystem of 224308.43 (emmamglass/ProbioticsAndWomensHealth), a genome-scale metabolic model of Bacillus subtilis subsp. subtilis str. 168. It holds 21 reactions and 28 genes.
The model file names no subsystems; reactions are grouped by the subsystem or pathway that their identifiers have in BiGG, VMH, KEGG or MetaCyc, so a group may be only a fragment of its pathway.
Gene identifiers with a prefix, such as mfa:Mfla_0698, appear to be sequence matches in KEGG and can belong to other species.

reaction | equation | compartment | EC | gene rule | PMID
rxn15783_c: R08774 | S-Adenosyl-L-methionine + 2-Polyprenyl-6-methoxy-1,4-benzoquinone ⇌ 2-Polyprenyl-3-methyl-6-methoxy-1,4-benzoquinone + S-Adenosyl-homocysteine + H+ | cytosol | 2.1.1.201 | mfa:Mfla_0698 or hol:HORIV_55580 or taci:TDSAC_1405 or gac:GACE_1325 or bsu:BSU22750 or cgh:CGC50_04465 | -
rxn06831_c: S-Adenosyl-L-Methione:Demethylmenaquinone Methyltransferase | 2dmmq7 + S-Adenosyl-L-methionine ⇌ S-Adenosyl-homocysteine + H+ + mql7 | cytosol | 2.1.1.163 | mfa:Mfla_0698 or hol:HORIV_55580 or taci:TDSAC_1405 or gac:GACE_1325 or bsu:BSU22750 or cgh:CGC50_04465 | -
rxn16584_c: S-adenosyl-L-methione:demethylmenaquinol methyltransferase | Demethylmenaquinol + S-Adenosyl-L-methionine ⇌ S-Adenosyl-homocysteine + H+ + Menaquinol | cytosol | 2.1.1.163 | mfa:Mfla_0698 or hol:HORIV_55580 or taci:TDSAC_1405 or gac:GACE_1325 or bsu:BSU22750 or cgh:CGC50_04465 | -
rxn32357_c: R05614 | 2-Octaprenyl-3-methyl-5-hydroxy-6-methoxy-1,4-benzoquinone + S-Adenosyl-L-methionine ⇌ Ubiquinone-8 + S-Adenosyl-homocysteine + 3 H+ | cytosol | 2.1.1.64 | bpro:PMF13cell1_03298 or abao:BEQ56_10890 | -
rxn03395_c: S-Adenosyl-L-Methionine:3-(All-Trans-Octaprenyl)Benzene-1,2-Diol 2-O-Methyltransferase | 2-Octaprenyl-6-hydroxyphenol + S-Adenosyl-L-methionine ⇌ 2-Octaprenyl-6-methoxyphenol + S-Adenosyl-homocysteine + H+ | cytosol | 2.1.1.222 | bpro:PMF13cell1_03298 or abao:BEQ56_10890 | -
rxn33220_c: S-Adenosyl-L-Methionine:3-Polyprenylcatechol 1-O-Methyltransferase; | 3-Polyprenylcatechol + S-Adenosyl-L-methionine ⇌ 2-Polyprenyl-6-methoxyphenol + S-Adenosyl-homocysteine + H+ | cytosol | 2.1.1.-, 2.1.1.222 | bpro:PMF13cell1_03298 or abao:BEQ56_10890 | -
rxn15785_c: R08781 | 2-Polyprenyl-3-methyl-5-hydroxy-6-methoxy-1,4-benzoquinone + S-Adenosyl-L-methionine ⇌ S-Adenosyl-homocysteine + Q | cytosol | 2.1.1.114, 2.1.1.64 | bpro:PMF13cell1_03298 or abao:BEQ56_10890 | -
rxn11156_c: Nadh:Menaquinone Oxidoreductase | mql7 + NADH + H+ ⇌ Menaquinol + NAD | cytosol | 1.6.5.2 | bsr:I33_1029 or bcz:BCE33L3128 or sbh:SBI_03094 or dgi:Desgi_2643 or fll:EI427_20740 | -
rxn03397_c | 2-Octaprenyl-6-methoxy-1,4-benzoquinone + S-Adenosyl-L-methionine → 2-Octaprenyl-3-methyl-6-methoxy-1,4-benzoquinone + S-Adenosyl-homocysteine + H+ | cytosol | 2.1.1.201 | mfa:Mfla_0698 or hol:HORIV_55580 or taci:TDSAC_1405 or gac:GACE_1325 or bsu:BSU22750 or cgh:CGC50_04465 | -
rxn19940_c: Menf | Chorismate ⇌ Isochorismate | cytosol | 5.4.4.2, 5.4.99.6 | bsu:BSU31990 or bsp:U712_15315 | -
rxn17648_c: Sephchc Synthase | 2-Oxoglutarate + H+ + Isochorismate → 2-Succinyl-5-enolpyruvyl-6-hydroxy-3-cyclohexene-1-carboxylate + CO2 | cytosol | 2.2.1.9 | bsu:BSU30820 | -
rxn25492_c: 5-Enolpyruvoyl-6-Hydroxy-2-Succinylcyclohex-3-Ene-1-Carboxylate Pyruvate-Lyase [(1R,6R)-6-Hydroxy-2-Succinylcyclohexa-2,4-Diene-1-Carboxylate-Forming] | 2-Succinyl-5-enolpyruvyl-6-hydroxy-3-cyclohexene-1-carboxylate → Pyruvate + SHCHC | cytosol | 4.2.99.20 | bsu:BSU30810 | -
rxn20471_c: (1R,6R)-6-hydroxy-2-succinylcyclohexa-2,4-diene-1-carboxylate hydrolyase (2-succinylbenzoate-forming) | SHCHC → H2O + Succinylbenzoate | cytosol | 4.2.1.113 | bsu:BSU30780 | -
rxn02831_c: O-Succinylbenzoate:CoA ligase (AMP-forming) | Succinylbenzoate + ATP + CoA → Succinylbenzoyl-CoA + PPi + AMP + H+ | cytosol | 6.2.1.26 | bsu:BSU30790 | -
rxn32673_c: Naphthoate Synthase | H+ + Succinylbenzoyl-CoA ⇌ 1,4-Dihydroxy-2-naphthoyl-CoA + H2O | cytosol | 4.1.3.36 | bsu:BSU30800 | -
rxn25494_c: 1,4-dihydroxy-2-naphthoyl-CoA hydrolase | H2O + 1,4-Dihydroxy-2-naphthoyl-CoA → 1-4-Dihydroxy-2-naphthoate + CoA + H+ | cytosol | 3.1.2.28 | bsh:BSU6051_31670 | -
rxn04673_c: rxn04673 | Phytyl diphosphate + 1-4-Dihydroxy-2-naphthoate → Demethylphylloquinone + CO2 + PPi + 2 H+ | cytosol | 2.5.1.- | bsu:BSU38490 | -
rxn04674_c: rxn04674 | Demethylphylloquinone + S-Adenosyl-L-methionine → Vitamin K1 + S-Adenosyl-homocysteine + H+ | cytosol | 2.1.1.163 | mfa:Mfla_0698 or hol:HORIV_55580 or taci:TDSAC_1405 or gac:GACE_1325 or bsu:BSU22750 or cgh:CGC50_04465 | -
rxn37937_c: Tyrosine Transaminase | L-Tyrosine + 2-Oxoglutarate ⇌ p-hydroxyphenylpyruvate + L-Glutamate | cytosol | 2.6.1.1, 2.6.1.5, 2.6.1.57 | bsu:BSU09570 or bsu:BSU22370 or mdv:C5Q96_00430 or bsu:BSU22620 | -
rxn33766_c: 4-hydroxy-3-polyprenylbenzoate carboxy-lyase | 2-Polyprenylphenol + CO2 ⇌ 4-Hydroxy-3-polyprenylbenzoate + H+ | cytosol | 4.1.1.- | bsu:BSU03630 | -
rxn00965_c: 4-Hydroxybenzoyl-CoA hydrolase | 4-Hydroxybenzoyl-CoA + H2O → CoA + H+ + 4-Hydroxybenzoate | cytosol | 3.1.2.23 | ebh:BSEPE_1076 | -

Genes: bsr:I33_1029, bcz:BCE33L3128, sbh:SBI_03094, dgi:Desgi_2643, fll:EI427_20740, mfa:Mfla_0698, hol:HORIV_55580, taci:TDSAC_1405, gac:GACE_1325, bsu:BSU22750, cgh:CGC50_04465, bpro:PMF13cell1_03298, abao:BEQ56_10890, bsu:BSU31990, bsp:U712_15315, bsu:BSU09570, bsu:BSU22370, mdv:C5Q96_00430, bsu:BSU22620, bsu:BSU03630, bsu:BSU30790, bsu:BSU30800, bsh:BSU6051_31670, bsu:BSU30780, bsu:BSU30820, ebh:BSEPE_1076, bsu:BSU30810, bsu:BSU38490